One subsystem of Lactobacillus curvatus strain WiKim38 (Tjmoutinho/Lactobacillus), a genome-scale metabolic model of Latilactobacillus curvatus: 4 reactions and 3 genes.
The model file names no subsystems; reactions are grouped by the subsystem or pathway that their identifiers have in BiGG, VMH, KEGG or MetaCyc, so a group may be only a fragment of its pathway.

- H2O + Cys-Gly ⇌ Glycine + L-Cysteine in the cytosol. L-cysteinylglycine dipeptidase (EC 3.4.11.1, 3.4.11.2, 3.4.11.23), encoded by 28038_._26_._peg_._468.
- ATP + Glycine + gamma-Glutamylcysteine → ADP + Phosphate + GSH + H+ in the cytosol. gamma-L-Glutamyl-L-cysteine:glycine ligase (ADP-forming) (EC 6.3.2.3), encoded by 28038_._26_._peg_._959.
- 2 GSH + H2S2O3 ⇌ H+ + Sulfite + Oxidized glutathione + H2S in the cytosol. Thiosulfate:thiol sulfurtransferase (EC 2.8.1.3), encoded by 28038_._26_._peg_._1233.
- ATP + L-Glutamate + L-Cysteine → ADP + Phosphate + H+ + gamma-Glutamylcysteine in the cytosol. L-Glutamate:L-cysteine gamma-ligase (ADP-forming) (EC 6.3.2.2), encoded by 28038_._26_._peg_._959.

Genes: 28038_._26_._peg_._959, 28038_._26_._peg_._468, 28038_._26_._peg_._1233

Subsystem: Glutathione metabolism